A KEGG organism pathway
Organism: Sinorhizobium meliloti RMO17 (Prokaryotes > Bacteria > Alphaproteobacteria > Sinorhizobium)
Derived from the reference map by orthology, which does not show that the pathway is active here.

Reaction sequence 1:
(1) Pyruvate + Thiamin diphosphate => 2-(alpha-Hydroxyethyl)thiamine diphosphate. Pyruvate + Thiamin diphosphate <=> 2-(alpha-Hydroxyethyl)thiamine diphosphate + CO2 (R00014, EC 1.2.4.1). Catalysed by pyruvate dehydrogenase E1 component subunit alpha: DU99_07575; pyruvate dehydrogenase E1 component subunit beta: DU99_07580.
(2) 2-(alpha-Hydroxyethyl)thiamine diphosphate + Enzyme N6-(lipoyl)lysine <=> [Dihydrolipoyllysine-residue acetyltransferase] S-acetyldihydrolipoyllysine + Thiamin diphosphate (R03270, EC 1.2.4.1). Catalysed by pyruvate dehydrogenase E1 component subunit alpha: DU99_07575; pyruvate dehydrogenase E1 component subunit beta: DU99_07580.
(3) [Dihydrolipoyllysine-residue acetyltransferase] S-acetyldihydrolipoyllysine => Acetyl-CoA + Enzyme N6-(dihydrolipoyl)lysine. Acetyl-CoA + Enzyme N6-(dihydrolipoyl)lysine <=> CoA + [Dihydrolipoyllysine-residue acetyltransferase] S-acetyldihydrolipoyllysine (R02569, EC 2.3.1.12). Catalysed by pyruvate dehydrogenase E2 component (dihydrolipoyllysine-residue acetyltransferase): DU99_07585.
Alternative to steps 1-3: Pyruvate => Acetyl-CoA. Pyruvate + CoA + NAD+ <=> Acetyl-CoA + CO2 + NADH + H+ (R00209, EC 1.2.1.104). Catalysed by pyruvate dehydrogenase E1 component subunit alpha: DU99_07575; pyruvate dehydrogenase E1 component subunit beta: DU99_07580; dihydrolipoyl dehydrogenase: DU99_07600, DU99_16175, DU99_16790; pyruvate dehydrogenase E2 component (dihydrolipoyllysine-residue acetyltransferase): DU99_07585.
(4) Enzyme N6-(dihydrolipoyl)lysine <=> Enzyme N6-(lipoyl)lysine. Enzyme N6-(dihydrolipoyl)lysine + NAD+ <=> Enzyme N6-(lipoyl)lysine + NADH + H+ (R07618, EC 1.8.1.4). Catalysed by dihydrolipoyl dehydrogenase: DU99_07600, DU99_16175, DU99_16790.

Reaction sequence 2:
(1) Octanoyl-[acp] => [Lipoyl-carrier protein E2]-N6-octanoyl-L-lysine. Octanoyl-[acp] + Lipoyl-carrier protein E2 <=> [Lipoyl-carrier protein E2]-N6-octanoyl-L-lysine + Acyl-carrier protein (R12427, EC 2.3.1.181). Catalysed by lipoyl(octanoyl) transferase: DU99_07290.
(2) [Lipoyl-carrier protein E2]-N6-octanoyl-L-lysine => Enzyme N6-(dihydrolipoyl)lysine. [Lipoyl-carrier protein E2]-N6-octanoyl-L-lysine + [Fe-S] cluster scaffold protein carrying a [4Fe-4S]2+ cluster + 2 S-Adenosyl-L-methionine + 2 Reduced [2Fe-2S] ferredoxin + 8 H+ <=> Enzyme N6-(dihydrolipoyl)lysine + [Fe-S] cluster scaffold protein + 2 Hydrogen sulfide + 4 Fe2+ + 2 L-Methionine + 2 5'-Deoxyadenosine + 2 Oxidized [2Fe-2S] ferredoxin (R12423, EC 2.8.1.8). Catalysed by lipoyl synthase: DU99_07610.
(3) From the substrate of step 1: Octanoyl-[acp] => [Glycine cleavage system H]-N6-octanoyl-L-lysine. Octanoyl-[acp] + Glycine cleavage system H <=> [Glycine cleavage system H]-N6-octanoyl-L-lysine + Acyl-carrier protein (R12428, EC 2.3.1.181). Catalysed by lipoyl(octanoyl) transferase: DU99_07290.
(4) [Glycine cleavage system H]-N6-octanoyl-L-lysine => Dihydrolipoylprotein. [Glycine cleavage system H]-N6-octanoyl-L-lysine + [Fe-S] cluster scaffold protein carrying a [4Fe-4S]2+ cluster + 2 S-Adenosyl-L-methionine + 2 Reduced [2Fe-2S] ferredoxin + 8 H+ <=> Dihydrolipoylprotein + [Fe-S] cluster scaffold protein + 2 Hydrogen sulfide + 4 Fe2+ + 2 L-Methionine + 2 5'-Deoxyadenosine + 2 Oxidized [2Fe-2S] ferredoxin (R12424, EC 2.8.1.8). Catalysed by lipoyl synthase: DU99_07610.

Reaction sequence 3:
(1) Glycine + Lipoylprotein <=> [Protein]-S8-aminomethyldihydrolipoyllysine + CO2 (R03425, EC 1.4.4.2). Catalysed by glycine cleavage system P protein (glycine dehydrogenase): DU99_08105.
(2) [Protein]-S8-aminomethyldihydrolipoyllysine + Tetrahydrofolate <=> Dihydrolipoylprotein + 5,10-Methylenetetrahydrofolate + Ammonia (R04125, EC 2.1.2.10). Catalysed by glycine cleavage system T protein (aminomethyltransferase): gcvT (DU99_08115).
(3) Dihydrolipoylprotein <=> Lipoylprotein. Dihydrolipoylprotein + NAD+ <=> Lipoylprotein + NADH + H+ (R03815, EC 1.8.1.4). Catalysed by dihydrolipoyl dehydrogenase: DU99_07600, DU99_16175, DU99_16790.
(4) From the substrate of step 2: Glycine + Tetrahydrofolate => Ammonia + 5,10-Methylenetetrahydrofolate. Glycine + Tetrahydrofolate + NAD+ <=> 5,10-Methylenetetrahydrofolate + Ammonia + CO2 + NADH + H+ (R01221, EC 1.4.1.27). Catalysed by glycine cleavage system P protein (glycine dehydrogenase): DU99_08105; dihydrolipoyl dehydrogenase: DU99_07600, DU99_16175, DU99_16790; glycine cleavage system T protein (aminomethyltransferase): gcvT; glycine cleavage system H protein: DU99_08110.

Further reactions:
Links Enzyme N6-(dihydrolipoyl)lysine + 2-Methylpropanoyl-CoA and [Dihydrolipoyllysine-residue (2-methylpropanoyl)transferase] S-(2-methylpropanoyl)dihydrolipoyllysine. 2-Methylpropanoyl-CoA + Enzyme N6-(dihydrolipoyl)lysine <=> CoA + [Dihydrolipoyllysine-residue (2-methylpropanoyl)transferase] S-(2-methylpropanoyl)dihydrolipoyllysine (R02662, EC 2.3.1.168). Catalysed by 2-oxoisovalerate dehydrogenase E2 component (dihydrolipoyl transacylase): DU99_16170.
Links Enzyme N6-(dihydrolipoyl)lysine + (S)-2-Methylbutanoyl-CoA and [Dihydrolipoyllysine-residue (2-methylpropanoyl)transferase] S-(2-methylbutanoyl)dihydrolipoyllysine. (S)-2-Methylbutanoyl-CoA + Enzyme N6-(dihydrolipoyl)lysine <=> CoA + [Dihydrolipoyllysine-residue (2-methylpropanoyl)transferase] S-(2-methylbutanoyl)dihydrolipoyllysine (R03174, EC 2.3.1.168). Catalysed by 2-oxoisovalerate dehydrogenase E2 component (dihydrolipoyl transacylase): DU99_16170.
Links Enzyme N6-(dihydrolipoyl)lysine + 3-Methylbutanoyl-CoA and [Dihydrolipoyllysine-residue (2-methylpropanoyl)transferase] S-(3-methylbutanoyl)dihydrolipoyllysine. 3-Methylbutanoyl-CoA + Enzyme N6-(dihydrolipoyl)lysine <=> CoA + [Dihydrolipoyllysine-residue (2-methylpropanoyl)transferase] S-(3-methylbutanoyl)dihydrolipoyllysine (R04097, EC 2.3.1.168). Catalysed by 2-oxoisovalerate dehydrogenase E2 component (dihydrolipoyl transacylase): DU99_16170.
2-Oxoglutarate + Thiamin diphosphate => 3-Carboxy-1-hydroxypropyl-ThPP. 2-Oxoglutarate + Thiamin diphosphate <=> 3-Carboxy-1-hydroxypropyl-ThPP + CO2 (R00621, EC 1.2.4.2). Catalysed by 2-oxoglutarate dehydrogenase E1 component: sucA (DU99_16815).
3-Carboxy-1-hydroxypropyl-ThPP + Enzyme N6-(lipoyl)lysine <=> [Dihydrolipoyllysine-residue succinyltransferase] S-succinyldihydrolipoyllysine + Thiamin diphosphate (R03316, EC 1.2.4.2). Catalysed by 2-oxoglutarate dehydrogenase E1 component: sucA.
Links Thiamin diphosphate + 3-Methyl-2-oxobutanoic acid and 2-Methyl-1-hydroxypropyl-ThPP. 3-Methyl-2-oxobutanoic acid + Thiamin diphosphate <=> 2-Methyl-1-hydroxypropyl-ThPP + CO2 (R07599, EC 1.2.4.4). Catalysed by 2-oxoisovalerate dehydrogenase E1 component subunit alpha: DU99_16160; 2-oxoisovalerate dehydrogenase E1 component subunit beta: DU99_16165; 2-oxoisovalerate dehydrogenase E1 component: DU99_25595.
Links 2-Methyl-1-hydroxypropyl-ThPP + Enzyme N6-(lipoyl)lysine and Thiamin diphosphate + [Dihydrolipoyllysine-residue (2-methylpropanoyl)transferase] S-(2-methylpropanoyl)dihydrolipoyllysine. 2-Methyl-1-hydroxypropyl-ThPP + Enzyme N6-(lipoyl)lysine <=> [Dihydrolipoyllysine-residue (2-methylpropanoyl)transferase] S-(2-methylpropanoyl)dihydrolipoyllysine + Thiamin diphosphate (R07600, EC 1.2.4.4). Catalysed by 2-oxoisovalerate dehydrogenase E1 component subunit alpha: DU99_16160; 2-oxoisovalerate dehydrogenase E1 component subunit beta: DU99_16165; 2-oxoisovalerate dehydrogenase E1 component: DU99_25595.
Links Thiamin diphosphate + 4-Methyl-2-oxopentanoate and 3-Methyl-1-hydroxybutyl-ThPP. 4-Methyl-2-oxopentanoate + Thiamin diphosphate <=> 3-Methyl-1-hydroxybutyl-ThPP + CO2 (R07601, EC 1.2.4.4). Catalysed by 2-oxoisovalerate dehydrogenase E1 component subunit alpha: DU99_16160; 2-oxoisovalerate dehydrogenase E1 component subunit beta: DU99_16165; 2-oxoisovalerate dehydrogenase E1 component: DU99_25595.
Links 3-Methyl-1-hydroxybutyl-ThPP + Enzyme N6-(lipoyl)lysine and Thiamin diphosphate + [Dihydrolipoyllysine-residue (2-methylpropanoyl)transferase] S-(3-methylbutanoyl)dihydrolipoyllysine. 3-Methyl-1-hydroxybutyl-ThPP + Enzyme N6-(lipoyl)lysine <=> [Dihydrolipoyllysine-residue (2-methylpropanoyl)transferase] S-(3-methylbutanoyl)dihydrolipoyllysine + Thiamin diphosphate (R07602, EC 1.2.4.4). Catalysed by 2-oxoisovalerate dehydrogenase E1 component subunit alpha: DU99_16160; 2-oxoisovalerate dehydrogenase E1 component subunit beta: DU99_16165; 2-oxoisovalerate dehydrogenase E1 component: DU99_25595.
Links Thiamin diphosphate + (S)-3-Methyl-2-oxopentanoic acid and 2-Methyl-1-hydroxybutyl-ThPP. (S)-3-Methyl-2-oxopentanoic acid + Thiamin diphosphate <=> 2-Methyl-1-hydroxybutyl-ThPP + CO2 (R07603, EC 1.2.4.4). Catalysed by 2-oxoisovalerate dehydrogenase E1 component subunit alpha: DU99_16160; 2-oxoisovalerate dehydrogenase E1 component subunit beta: DU99_16165; 2-oxoisovalerate dehydrogenase E1 component: DU99_25595.
Links 2-Methyl-1-hydroxybutyl-ThPP + Enzyme N6-(lipoyl)lysine and Thiamin diphosphate + [Dihydrolipoyllysine-residue (2-methylpropanoyl)transferase] S-(2-methylbutanoyl)dihydrolipoyllysine. 2-Methyl-1-hydroxybutyl-ThPP + Enzyme N6-(lipoyl)lysine <=> [Dihydrolipoyllysine-residue (2-methylpropanoyl)transferase] S-(2-methylbutanoyl)dihydrolipoyllysine + Thiamin diphosphate (R07604, EC 1.2.4.4). Catalysed by 2-oxoisovalerate dehydrogenase E1 component subunit alpha: DU99_16160; 2-oxoisovalerate dehydrogenase E1 component subunit beta: DU99_16165; 2-oxoisovalerate dehydrogenase E1 component: DU99_25595.
[Dihydrolipoyllysine-residue succinyltransferase] S-glutaryldihydrolipoyllysine => Enzyme N6-(dihydrolipoyl)lysine + Glutaryl-CoA. Glutaryl-CoA + Enzyme N6-(dihydrolipoyl)lysine <=> CoA + [Dihydrolipoyllysine-residue succinyltransferase] S-glutaryldihydrolipoyllysine (R02571, EC 2.3.1.61). Catalysed by 2-oxoglutarate dehydrogenase E2 component (dihydrolipoamide succinyltransferase): DU99_16810, DU99_25600.
[Dihydrolipoyllysine-residue succinyltransferase] S-succinyldihydrolipoyllysine => Succinyl-CoA + Enzyme N6-(dihydrolipoyl)lysine. Succinyl-CoA + Enzyme N6-(dihydrolipoyl)lysine <=> CoA + [Dihydrolipoyllysine-residue succinyltransferase] S-succinyldihydrolipoyllysine (R02570, EC 2.3.1.61). Catalysed by 2-oxoglutarate dehydrogenase E2 component (dihydrolipoamide succinyltransferase): DU99_16810, DU99_25600.

The pathway described above: Lipoic acid metabolism - Sinorhizobium meliloti RMO17
KEGG pathway smer00785
Class: Metabolism > Metabolism of cofactors and vitamins

Modules complete in this genome:
Glycine cleavage system (M00621)
Pyruvate oxidation, pyruvate => acetyl-CoA (M00307)
Lipoic acid biosynthesis, plants and bacteria, octanoyl-ACP => dihydrolipoyl-E2/H (M00881)
